One subsystem of 1313.39228 (emmamglass/Bacterial_Pathogens_GENRE_Database), a genome-scale metabolic model of an organism or community that the file does not name: 61 reactions and 70 genes.
The model file names no subsystems; reactions are grouped by the subsystem or pathway that their identifiers have in BiGG, VMH, KEGG or MetaCyc, so a group may be only a fragment of its pathway.
The model names genes by KEGG entries, such as spn:SP_1275. These are probably homologs, not this organism's own genes.

- H2CO3 + H2O + 2 ATP + L-Glutamine → Carbamoylphosphate + 2 ADP + Phosphate + L-Glutamate + 2 H+ in the cytosol. CARBPSYN-RXN (EC 6.3.5.5), encoded by haxi:HAALTHF_04080n or spn:SP_1275 or spn:SP_1276.
- L-Aspartate + Carbamoylphosphate → Phosphate + H+ + N-Carbamoyl-L-aspartate in the cytosol. ASPCARBTRANS-RXN (EC 2.1.3.2), encoded by spw:SPCG_1241.
- N-Carbamoyl-L-aspartate + H+ ⇌ H2O + S-Dihydroorotate in the cytosol. Dihydroorotase (EC 3.5.2.3), encoded by spd:SPD_1030.
- S-Dihydroorotate + NAD ⇌ Orotate + NADH + H+ in the cytosol. (S)-Dihydroorotate:Nad+ Oxidoreductase (EC 1.3.1.14, 1.3.3.2), encoded by spn:SP_0964 or pmx:PERMA_0405.
- PPi + H+ + Orotidylic acid ⇌ PRPP + Orotate in the cytosol. OPRT (EC 2.4.2.10), encoded by spn:SP_0702.
- Uracil + PRPP → PPi + H+ + UMP in the cytosol. UMP diphosphorylase (EC 2.4.2.9), encoded by spn:SP_1278 or snd:MYY_0780.
- ITP + Uridine ⇌ IDP + H+ + UMP in the cytosol. ITP:uridine 5'-phosphotransferase (EC 2.7.1.48), encoded by spn:SP_1208 or spd:SPD_0191.
- ITP + Cytidine ⇌ CMP + H+ + IDP in the cytosol. ITP:cytidine 5'-phosphotransferase (EC 2.7.1.48), encoded by spn:SP_1208 or spd:SPD_0191.
- dUTP + Uridine ⇌ H+ + UMP + dUDP in the cytosol. dUTP:uridine 5'-phosphotransferase (EC 2.7.1.48), encoded by spn:SP_1208 or spd:SPD_0191.
- dGTP + Uridine ⇌ H+ + UMP + dGDP in the cytosol. dGTP:uridine 5'-phosphotransferase (EC 2.7.1.48), encoded by spn:SP_1208 or spd:SPD_0191.
- GTP + Uridine ⇌ GDP + H+ + UMP in the cytosol. GTP:uridine 5'-phosphotransferase (EC 2.7.1.48), encoded by spn:SP_1208 or spd:SPD_0191.
- UTP + Uridine ⇌ UDP + H+ + UMP in the cytosol. UTP:uridine 5'-phosphotransferase (EC 2.7.1.48), encoded by spn:SP_1208 or spd:SPD_0191.
- Uridine + dCTP ⇌ H+ + UMP + dCDP in the cytosol. dCTP:uridine 5'-phosphotransferase (EC 2.7.1.48), encoded by spn:SP_1208 or spd:SPD_0191.
- Uridine + TTP ⇌ H+ + UMP + dTDP in the cytosol. dTTP:uridine 5'-phosphotransferase (EC 2.7.1.48), encoded by spn:SP_1208 or spd:SPD_0191.
- ATP + Uridine ⇌ ADP + H+ + UMP in the cytosol. ATP:uridine 5'-phosphotransferase (EC 2.7.1.48), encoded by spn:SP_1208 or spd:SPD_0191.
- dATP + Uridine ⇌ H+ + UMP + dADP in the cytosol. dATP:uridine 5'-phosphotransferase (EC 2.7.1.48), encoded by spn:SP_1208 or spd:SPD_0191.
- ATP + H+ + UMP ⇌ ADP + UDP in the cytosol. Ump Kinase (EC 2.7.4.14, 2.7.4.22, 2.7.4.4), encoded by spd:SPD_0834 or spd:SPD_1428.
- dATP + Cytidine ⇌ CMP + H+ + dADP in the cytosol. dATP:cytidine 5'-phosphotransferase (EC 2.7.1.48), encoded by spn:SP_1208 or spd:SPD_0191.
- dTMP + ATP + H+ ⇌ dTDP + ADP in the cytosol. Thymidylate Kinase (EC 2.7.4.12, 2.7.4.13, 2.7.4.9), encoded by spw:SPCG_0909 or plan:A1s21148_00165.
- TTP + Cytidine ⇌ CMP + H+ + dTDP in the cytosol. dTTP:cytidine 5'-phosphotransferase (EC 2.7.1.48), encoded by spn:SP_1208 or spd:SPD_0191.
- ATP + dTDP ⇌ ADP + TTP in the cytosol. Dtdp Phosphotransferase (EC 2.7.4.6), encoded by spn:SP_1959.
- CDP + trdrd ⇌ dCDP + H2O + trdox in the cytosol. 2'-Deoxycytidine diphosphate:oxidized-thioredoxin 2'-oxidoreductase (EC 1.17.4.1), encoded by spd:SPD_1043 or cmu:TC_0214 or spn:SP_1179 or jpo:G7058_09485 or abi:Aboo_1160.
- dCTP + Cytidine ⇌ CMP + H+ + dCDP in the cytosol. dCTP:cytidine 5'-phosphotransferase (EC 2.7.1.48), encoded by spn:SP_1208 or spd:SPD_0191.
- ATP + dCDP ⇌ ADP + dCTP in the cytosol. Dcdp Phosphotransferase (EC 2.7.4.6), encoded by spn:SP_1959.
- ATP + H+ + dCMP ⇌ ADP + dCDP in the cytosol. Cytidylate Kinase (EC 2.7.4.14, 2.7.4.25), encoded by spd:SPD_1428.
- trdrd + UDP ⇌ dUDP + trdox + H2O in the cytosol. 2'-Deoxyuridine 5'-diphosphate:oxidized-thioredoxin (EC 1.17.4.1), encoded by spd:SPD_1043 or cmu:TC_0214 or spn:SP_1179 or jpo:G7058_09485 or abi:Aboo_1160.
- dUMP + ATP + H+ ⇌ ADP + dUDP in the cytosol. ATP:dUMP phosphotransferase (EC 2.7.4.4, 2.7.4.9), encoded by spw:SPCG_0909 or plan:A1s21148_00165.
- dUTP + Cytidine ⇌ CMP + H+ + dUDP in the cytosol. dUTP:cytidine 5'-phosphotransferase (EC 2.7.1.48), encoded by spn:SP_1208 or spd:SPD_0191.
- ATP + dUDP ⇌ ADP + dUTP in the cytosol. Dudp Phosphotransferase (EC 2.7.4.6), encoded by spn:SP_1959.
- H2O + dUTP → PPi + 2 H+ + dUMP in the cytosol. Dutp Pyrophosphatase (EC 3.6.1.19, 3.6.1.23), encoded by htq:FRZ44_51300 or sjj:SPJ_1785 or ntr:B0W44_04475 or spn:SP_0021.
- 5-10-Methylenetetrahydrofolate + dUMP → dTMP + Dihydrofolate in the cytosol. 5,10-Methylenetetrahydrofolate:dUMP C-methyltransferase (EC 2.1.1.45), encoded by spw:SPCG_0625.
- Thymidine + ATP ⇌ dTMP + ADP + H+ in the cytosol. ATP:thymidine 5'-phosphotransferase (EC 2.7.1.21), encoded by spw:SPCG_0997.
- ATP + Deoxyuridine ⇌ ADP + H+ + dUMP in the cytosol. ATP:deoxyuridine 5'-phosphotransferase (EC 2.7.1.21), encoded by spw:SPCG_0997.
- dCMP + H2O + H+ ⇌ NH3 + dUMP in the cytosol. Dcmp Aminohydrolase (EC 3.5.4.12), encoded by spn:SP_0744.
- NADPH + H+ + trdox ⇌ NADP + trdrd in the cytosol. Thioredoxin Reductase (Nadph) (EC 1.6.4.5, 1.8.1.9), encoded by msal:DSM43276_02439 or std:SPPN_04880 or bprc:D521_1445 or sphe:GFH32_17950 or pasa:BAOM_2122.
- dGTP + Cytidine ⇌ CMP + H+ + dGDP in the cytosol. dGTP:cytidine 5'-phosphotransferase (EC 2.7.1.48), encoded by spn:SP_1208 or spd:SPD_0191.
- O2 + S-Dihydroorotate → H2O2 + Orotate in the cytosol. Dihydroorotate Dehydrogenase (Ambiguous) (EC 1.3.3.1, 1.3.98.1), encoded by spn:SP_0764.
- PPi → dCTP in the cytosol. Deoxycytidine Triphosphate:Dna Deoxynucleotidyltransferase (Dna-Directed) (EC 2.7.7.7), encoded by spn:SP_0993 or spd:SPD_0788 or kbs:EPA93_43445 or spd:SPD_0666 or dau:Daud_0562 or soi:I872_06165 or rgn:RGna_12450 or spw:SPCG_0910 or snx:SPNOXC00190 or snm:SP70585_0332 or spnn:T308_00085 or spn:SP_0002 or mcom:NCTC10178_00410 or spn:SP_0865 or scoh:BZ166_03420.
- PPi → TTP in the cytosol. Deoxythymidine Triphosphate:Dna Deoxynucleotidyltransferase (Dna-Directed) (EC 2.7.7.7), encoded by spn:SP_0993 or spd:SPD_0788 or kbs:EPA93_43445 or spd:SPD_0666 or dau:Daud_0562 or soi:I872_06165 or rgn:RGna_12450 or spw:SPCG_0910 or snx:SPNOXC00190 or snm:SP70585_0332 or spnn:T308_00085 or spn:SP_0002 or mcom:NCTC10178_00410 or spn:SP_0865 or scoh:BZ166_03420.
- Phosphate → UDP in the cytosol. Polyribonucleotide:Phosphate Uridylyltransferase (EC 2.7.7.8), encoded by snu:SPNA45_01511 or rti:DC20_18735.
- Phosphate → CDP in the cytosol. Polyribonucleotide:Phosphate Cytidylyltransferase (EC 2.7.7.8), encoded by snu:SPNA45_01511 or rti:DC20_18735.
- ATP + CDP ⇌ ADP + CTP in the cytosol. ATP:CDP phosphotransferase (EC 2.7.4.6), encoded by spn:SP_1959.
- ATP + CMP + H+ ⇌ ADP + CDP in the cytosol. Cytidylate Kinase (EC 2.7.4.14, 2.7.4.25), encoded by spd:SPD_1428.
- Deoxycytidine + H2O + H+ ⇌ Deoxyuridine + NH3 in the cytosol. Deoxycytidine aminohydrolase (EC 3.5.4.14, 3.5.4.5), encoded by sans:DK43_08140 or sagp:V193_04415 or fpr:FP2_09840 or spn:SP_0844.
- Phosphate + Deoxyuridine ⇌ Uracil + deoxyribose-1-phosphate in the cytosol. deoxyuridine:orthophosphate 2-deoxy-D-ribosyltransferase (EC 2.4.2.1, 2.4.2.23, 2.4.2.3), encoded by spng:HMPREF1038_00852 or snt:SPT_1371 or spn:SP_0835 or pbf:CFX0092_A2771.
- Phosphate + Uridine ⇌ Uracil + Ribose 1-phosphate in the cytosol. Uridine:Phosphate Alpha-D-Ribosyltransferase (EC 2.4.2.2, 2.4.2.3), encoded by spng:HMPREF1038_00852 or pbf:CFX0092_A2771.
- Cytosine + Ribose 1-phosphate → Phosphate + Cytidine in the cytosol. Cytidine:orthophosphate alpha-D-ribosyltransferase (EC 2.4.2.2), encoded by spng:HMPREF1038_00852.
- Cytidine + H2O + H+ ⇌ Uridine + NH3 in the cytosol. Cytidine Deaminase (EC 3.5.4.5), encoded by sans:DK43_08140 or sagp:V193_04415 or fpr:FP2_09840 or spn:SP_0844.
- UTP + Cytidine ⇌ UDP + CMP + H+ in the cytosol. UTP:cytidine 5'-phosphotransferase (EC 2.7.1.48), encoded by spn:SP_1208 or spd:SPD_0191.
- ATP + Cytidine ⇌ ADP + CMP + H+ in the cytosol. ATP:cytidine 5'-phosphotransferase (EC 2.7.1.-, 2.7.1.213, 2.7.1.48), encoded by spn:SP_1208 or spd:SPD_0191.
- GTP + Cytidine ⇌ GDP + CMP + H+ in the cytosol. GTP:cytidine 5'-phosphotransferase (EC 2.7.1.-, 2.7.1.48), encoded by spn:SP_1208 or spd:SPD_0191.
- Thymidine + Phosphate ⇌ deoxyribose-1-phosphate + Thymine in the cytosol. Thymidine:Phosphate Deoxy-Alpha-D-Ribosyltransferase (EC 2.4.2.2, 2.4.2.4), encoded by spng:HMPREF1038_00852.
- PPi → UTP in the cytosol. UTP:RNA uridylyltransferase (EC 2.7.7.48, 2.7.7.52, 2.7.7.6), encoded by spd:SPD_1758 or spd:SPD_1547 or spd:SPD_0441 or spn:SP_0236 or coo:CCU_27490 or spd:SPD_1759.
- H2O + ATP + L-Glutamine + UTP → ADP + Phosphate + L-Glutamate + CTP + 2 H+ in the cytosol. CTP synthase (EC 6.3.4.2), encoded by spd:SPD_0442.
- ATP + NH3 + UTP → ADP + Phosphate + CTP + 2 H+ in the cytosol. Utp:Ammonia Ligase (Adp-Forming) (EC 6.3.4.2), encoded by spd:SPD_0442.
- ATP + UDP ⇌ ADP + UTP in the cytosol. ATP:UDP phosphotransferase (EC 2.7.4.6), encoded by spn:SP_1959.
- PPi → CTP in the cytosol. Ctp:Rna Cytidylyltransferase (Dna-Directed) (EC 2.7.7.48, 2.7.7.6), encoded by spd:SPD_1758 or spd:SPD_1547 or spd:SPD_0441 or spn:SP_0236 or coo:CCU_27490 or spd:SPD_1759.
- UppppU + H2O → UTP + H+ + UMP in the cytosol. P1,P4-Bis(5'-Uridyl)-Tetraphosphate Uridylohydrolase (EC 3.6.1.17), encoded by ttn:TTX_1445.
- Orotidylic acid + H+ → CO2 + UMP in the cytosol. ODCase (EC 4.1.1.23), encoded by snv:SPNINV200_06180.
- 2'-Deoxy-5-hydroxymethylcytidine-5'-diphosphate + ATP ⇌ 2'-Deoxy-5-hydroxymethylcytidine-5'-triphosphate + ADP in the cytosol. Atp:2'-Deoxy-5-Hydroxymethylcytidine-5'-Diphosphate Phosphotransferase (EC 2.7.4.6), encoded by spn:SP_1959.
- Hydracrylic acid + NADP ⇌ 3-Oxopropanoate + NADPH + H+ in the cytosol. 3-Hydroxypropionate:Nadp+ Oxidoreductase (EC 1.1.1.-, 1.1.1.298), encoded by spv:SPH_2053.

Genes: haxi:HAALTHF_04080n, spn:SP_1275, spn:SP_1276, spn:SP_0993, spd:SPD_0788, kbs:EPA93_43445, spd:SPD_0666, dau:Daud_0562, soi:I872_06165, rgn:RGna_12450, spw:SPCG_0910, snx:SPNOXC00190, snm:SP70585_0332, spnn:T308_00085, spn:SP_0002, mcom:NCTC10178_00410, spn:SP_0865, scoh:BZ166_03420, snu:SPNA45_01511, rti:DC20_18735, spn:SP_1278, snd:MYY_0780, spd:SPD_1043, cmu:TC_0214, spn:SP_1179, jpo:G7058_09485, abi:Aboo_1160, sans:DK43_08140, sagp:V193_04415, fpr:FP2_09840, spn:SP_0844, spn:SP_0964, pmx:PERMA_0405, spd:SPD_1758, spd:SPD_1547, spd:SPD_0441, spn:SP_0236, coo:CCU_27490, spd:SPD_1759, spw:SPCG_0909, plan:A1s21148_00165, ttn:TTX_1445, spd:SPD_1030, spng:HMPREF1038_00852, snt:SPT_1371, spn:SP_0835, pbf:CFX0092_A2771, spn:SP_1208, spd:SPD_0191, snv:SPNINV200_06180, msal:DSM43276_02439, std:SPPN_04880, bprc:D521_1445, sphe:GFH32_17950, pasa:BAOM_2122, spd:SPD_0442, spw:SPCG_0625, spn:SP_0702, spn:SP_1959, spn:SP_0764, spw:SPCG_0997, spn:SP_0744, htq:FRZ44_51300, sjj:SPJ_1785, ntr:B0W44_04475, spn:SP_0021, spd:SPD_0834, spd:SPD_1428, spv:SPH_2053, spw:SPCG_1241

Subsystem: Pyrimidine metabolism